A KEGG organism pathway
Organism: Methylorubrum extorquens PA1 (Prokaryotes > Bacteria > Alphaproteobacteria > Methylorubrum) (part 1 of 8)
Projected from a reference pathway through KEGG orthologs, so not all of it need apply to this organism.

Reaction sequence 1:
1) Acetyl-[acyl-carrier protein] + Malonyl-[acyl-carrier protein] <=> Acetoacetyl-[acp]. Acetyl-[acyl-carrier protein] + Malonyl-[acyl-carrier protein] <=> Acetoacetyl-[acp] + CO2 + Acyl-carrier protein (R04355, EC 2.3.1.179, 2.3.1.41). Catalysed by 3-oxoacyl-[acyl-carrier-protein] synthase I: Mext_0425; 3-oxoacyl-[acyl-carrier-protein] synthase II: Mext_0559, Mext_4545, Mext_4546.
2) Acetoacetyl-[acp] <=> (3R)-3-Hydroxybutanoyl-[acyl-carrier protein]. (3R)-3-Hydroxybutanoyl-[acyl-carrier protein] + NADP+ <=> Acetoacetyl-[acp] + NADPH + H+ (R04533, EC 1.1.1.100). Catalysed by 3-oxoacyl-[acyl-carrier protein] reductase: Mext_0292, Mext_0557, Mext_0755, Mext_3419, Mext_4544, Mext_4592.
3) (3R)-3-Hydroxybutanoyl-[acyl-carrier protein] <=> But-2-enoyl-[acyl-carrier protein]. (3R)-3-Hydroxybutanoyl-[acyl-carrier protein] <=> But-2-enoyl-[acyl-carrier protein] + H2O (R04428, EC 4.2.1.59). Catalysed by 3-hydroxyacyl-[acyl-carrier protein] dehydratase / trans-2-decenoyl-[acyl-carrier protein] isomerase: Mext_0424; 3-hydroxyacyl-[acyl-carrier-protein] dehydratase: Mext_4547, Mext_4675.
4) But-2-enoyl-[acyl-carrier protein] <=> Butyryl-[acp]. Butyryl-[acp] + NAD+ <=> But-2-enoyl-[acyl-carrier protein] + NADH + H+ (R04429, EC 1.3.1.9). Catalysed by enoyl-[acyl-carrier protein] reductase I: Mext_0426, Mext_4292. Alternatively: Butyryl-[acp] + NADP+ <=> But-2-enoyl-[acyl-carrier protein] + NADPH + H+ (R04430, EC 1.3.1.10). Catalysed by enoyl-[acyl-carrier protein] reductase I: Mext_0426, Mext_4292.
5) Butyryl-[acp] + Malonyl-[acyl-carrier protein] <=> 3-Oxohexanoyl-[acp]. Butyryl-[acp] + Malonyl-[acyl-carrier protein] <=> 3-Oxohexanoyl-[acp] + CO2 + Acyl-carrier protein (R04952, EC 2.3.1.179, 2.3.1.41). Catalysed by 3-oxoacyl-[acyl-carrier-protein] synthase I: Mext_0425; 3-oxoacyl-[acyl-carrier-protein] synthase II: Mext_0559, Mext_4545, Mext_4546.
6) 3-Oxohexanoyl-[acp] <=> (3R)-3-Hydroxyhexanoyl-[acyl-carrier protein]. (3R)-3-Hydroxyhexanoyl-[acyl-carrier protein] + NADP+ <=> 3-Oxohexanoyl-[acp] + NADPH + H+ (R04953, EC 1.1.1.100). Catalysed by 3-oxoacyl-[acyl-carrier protein] reductase: Mext_0292, Mext_0557, Mext_0755, Mext_3419, Mext_4544, Mext_4592.
7) (3R)-3-Hydroxyhexanoyl-[acyl-carrier protein] <=> trans-Hex-2-enoyl-[acp]. (3R)-3-Hydroxyhexanoyl-[acyl-carrier protein] <=> trans-Hex-2-enoyl-[acp] + H2O (R04954, EC 4.2.1.59). Catalysed by 3-hydroxyacyl-[acyl-carrier protein] dehydratase / trans-2-decenoyl-[acyl-carrier protein] isomerase: Mext_0424; 3-hydroxyacyl-[acyl-carrier-protein] dehydratase: Mext_4547, Mext_4675.
8) trans-Hex-2-enoyl-[acp] <=> Hexanoyl-[acp]. Hexanoyl-[acp] + NAD+ <=> trans-Hex-2-enoyl-[acp] + NADH + H+ (R04955, EC 1.3.1.9). Catalysed by enoyl-[acyl-carrier protein] reductase I: Mext_0426, Mext_4292. Alternatively: Hexanoyl-[acp] + NADP+ <=> trans-Hex-2-enoyl-[acp] + NADPH + H+ (R04956, EC 1.3.1.10). Catalysed by enoyl-[acyl-carrier protein] reductase I: Mext_0426, Mext_4292.
9) Hexanoyl-[acp] + Malonyl-[acyl-carrier protein] <=> 3-Oxooctanoyl-[acp]. Hexanoyl-[acp] + Malonyl-[acyl-carrier protein] <=> 3-Oxooctanoyl-[acp] + CO2 + Acyl-carrier protein (R04957, EC 2.3.1.179, 2.3.1.41). Catalysed by 3-oxoacyl-[acyl-carrier-protein] synthase I: Mext_0425; 3-oxoacyl-[acyl-carrier-protein] synthase II: Mext_0559, Mext_4545, Mext_4546.
10) 3-Oxooctanoyl-[acp] <=> (3R)-3-Hydroxyoctanoyl-[acyl-carrier protein]. (3R)-3-Hydroxyoctanoyl-[acyl-carrier protein] + NADP+ <=> 3-Oxooctanoyl-[acp] + NADPH + H+ (R04536, EC 1.1.1.100). Catalysed by 3-oxoacyl-[acyl-carrier protein] reductase: Mext_0292, Mext_0557, Mext_0755, Mext_3419, Mext_4544, Mext_4592.
11) (3R)-3-Hydroxyoctanoyl-[acyl-carrier protein] <=> trans-Oct-2-enoyl-[acp]. (3R)-3-Hydroxyoctanoyl-[acyl-carrier protein] <=> trans-Oct-2-enoyl-[acp] + H2O (R04537, EC 4.2.1.59). Catalysed by 3-hydroxyacyl-[acyl-carrier protein] dehydratase / trans-2-decenoyl-[acyl-carrier protein] isomerase: Mext_0424; 3-hydroxyacyl-[acyl-carrier-protein] dehydratase: Mext_4547, Mext_4675.
12) trans-Oct-2-enoyl-[acp] <=> Octanoyl-[acp]. Octanoyl-[acp] + NAD+ <=> trans-Oct-2-enoyl-[acp] + NADH + H+ (R04958, EC 1.3.1.9). Catalysed by enoyl-[acyl-carrier protein] reductase I: Mext_0426, Mext_4292. Alternatively: Octanoyl-[acp] + NADP+ <=> trans-Oct-2-enoyl-[acp] + NADPH + H+ (R04959, EC 1.3.1.10). Catalysed by enoyl-[acyl-carrier protein] reductase I: Mext_0426, Mext_4292.
13) Octanoyl-[acp] + Malonyl-[acyl-carrier protein] <=> 3-Oxodecanoyl-[acp]. Octanoyl-[acp] + Malonyl-[acyl-carrier protein] <=> 3-Oxodecanoyl-[acp] + CO2 + Acyl-carrier protein (R04960, EC 2.3.1.179, 2.3.1.41). Catalysed by 3-oxoacyl-[acyl-carrier-protein] synthase I: Mext_0425; 3-oxoacyl-[acyl-carrier-protein] synthase II: Mext_0559, Mext_4545, Mext_4546.
14) 3-Oxodecanoyl-[acp] <=> (3R)-3-Hydroxydecanoyl-[acyl-carrier protein]. (3R)-3-Hydroxydecanoyl-[acyl-carrier protein] + NADP+ <=> 3-Oxodecanoyl-[acp] + NADPH (R04534, EC 1.1.1.100). Catalysed by 3-oxoacyl-[acyl-carrier protein] reductase: Mext_0292, Mext_0557, Mext_0755, Mext_3419, Mext_4544, Mext_4592.
15) (3R)-3-Hydroxydecanoyl-[acyl-carrier protein] <=> trans-Dec-2-enoyl-[acp]. (3R)-3-Hydroxydecanoyl-[acyl-carrier protein] <=> trans-Dec-2-enoyl-[acp] + H2O (R04535, EC 4.2.1.59). Catalysed by 3-hydroxyacyl-[acyl-carrier protein] dehydratase / trans-2-decenoyl-[acyl-carrier protein] isomerase: Mext_0424; 3-hydroxyacyl-[acyl-carrier-protein] dehydratase: Mext_4547, Mext_4675.
16) trans-Dec-2-enoyl-[acp] <=> Decanoyl-[acp]. Decanoyl-[acp] + NAD+ <=> trans-Dec-2-enoyl-[acp] + NADH + H+ (R04961, EC 1.3.1.9). Catalysed by enoyl-[acyl-carrier protein] reductase I: Mext_0426, Mext_4292. Alternatively: Decanoyl-[acp] + NADP+ <=> trans-Dec-2-enoyl-[acp] + NADPH + H+ (R04962, EC 1.3.1.10). Catalysed by enoyl-[acyl-carrier protein] reductase I: Mext_0426, Mext_4292.
17) Decanoyl-[acp] + Malonyl-[acyl-carrier protein] <=> 3-Oxododecanoyl-[acp]. Decanoyl-[acp] + Malonyl-[acyl-carrier protein] <=> 3-Oxododecanoyl-[acp] + CO2 + Acyl-carrier protein (R04963, EC 2.3.1.179, 2.3.1.41). Catalysed by 3-oxoacyl-[acyl-carrier-protein] synthase I: Mext_0425; 3-oxoacyl-[acyl-carrier-protein] synthase II: Mext_0559, Mext_4545, Mext_4546.
18) 3-Oxododecanoyl-[acp] <=> (3R)-3-Hydroxydodecanoyl-[acyl-carrier protein]. (3R)-3-Hydroxydodecanoyl-[acyl-carrier protein] + NADP+ <=> 3-Oxododecanoyl-[acp] + NADPH + H+ (R04964, EC 1.1.1.100). Catalysed by 3-oxoacyl-[acyl-carrier protein] reductase: Mext_0292, Mext_0557, Mext_0755, Mext_3419, Mext_4544, Mext_4592.
19) (3R)-3-Hydroxydodecanoyl-[acyl-carrier protein] <=> trans-Dodec-2-enoyl-[acp]. (3R)-3-Hydroxydodecanoyl-[acyl-carrier protein] <=> trans-Dodec-2-enoyl-[acp] + H2O (R04965, EC 4.2.1.59). Catalysed by 3-hydroxyacyl-[acyl-carrier protein] dehydratase / trans-2-decenoyl-[acyl-carrier protein] isomerase: Mext_0424; 3-hydroxyacyl-[acyl-carrier-protein] dehydratase: Mext_4547, Mext_4675.
20) trans-Dodec-2-enoyl-[acp] <=> Dodecanoyl-[acyl-carrier protein]. Dodecanoyl-[acyl-carrier protein] + NAD+ <=> trans-Dodec-2-enoyl-[acp] + NADH + H+ (R04724, EC 1.3.1.9). Catalysed by enoyl-[acyl-carrier protein] reductase I: Mext_0426, Mext_4292. Alternatively: Dodecanoyl-[acyl-carrier protein] + NADP+ <=> trans-Dodec-2-enoyl-[acp] + NADPH + H+ (R04725, EC 1.3.1.10). Catalysed by enoyl-[acyl-carrier protein] reductase I: Mext_0426, Mext_4292.
21) Dodecanoyl-[acyl-carrier protein] + Malonyl-[acyl-carrier protein] <=> 3-Oxotetradecanoyl-[acp]. Dodecanoyl-[acyl-carrier protein] + Malonyl-[acyl-carrier protein] <=> 3-Oxotetradecanoyl-[acp] + CO2 + Acyl-carrier protein (R04726, EC 2.3.1.179, 2.3.1.41). Catalysed by 3-oxoacyl-[acyl-carrier-protein] synthase I: Mext_0425; 3-oxoacyl-[acyl-carrier-protein] synthase II: Mext_0559, Mext_4545, Mext_4546.
22) 3-Oxotetradecanoyl-[acp] <=> (3R)-3-Hydroxytetradecanoyl-[acyl-carrier protein]. (3R)-3-Hydroxytetradecanoyl-[acyl-carrier protein] + NADP+ <=> 3-Oxotetradecanoyl-[acp] + NADPH + H+ (R04566, EC 1.1.1.100). Catalysed by 3-oxoacyl-[acyl-carrier protein] reductase: Mext_0292, Mext_0557, Mext_0755, Mext_3419, Mext_4544, Mext_4592.
23) (3R)-3-Hydroxytetradecanoyl-[acyl-carrier protein] <=> trans-Tetradec-2-enoyl-[acp]. (3R)-3-Hydroxytetradecanoyl-[acyl-carrier protein] <=> trans-Tetradec-2-enoyl-[acp] + H2O (R04568, EC 4.2.1.59). Catalysed by 3-hydroxyacyl-[acyl-carrier protein] dehydratase / trans-2-decenoyl-[acyl-carrier protein] isomerase: Mext_0424; 3-hydroxyacyl-[acyl-carrier-protein] dehydratase: Mext_4547, Mext_4675.
24) trans-Tetradec-2-enoyl-[acp] <=> Tetradecanoyl-[acp]. Tetradecanoyl-[acp] + NAD+ <=> trans-Tetradec-2-enoyl-[acp] + NADH + H+ (R04966, EC 1.3.1.9). Catalysed by enoyl-[acyl-carrier protein] reductase I: Mext_0426, Mext_4292. Alternatively: Tetradecanoyl-[acp] + NADP+ <=> trans-Tetradec-2-enoyl-[acp] + NADPH + H+ (R04967, EC 1.3.1.10). Catalysed by enoyl-[acyl-carrier protein] reductase I: Mext_0426, Mext_4292.
25) Tetradecanoyl-[acp] + Malonyl-[acyl-carrier protein] <=> 3-Oxohexadecanoyl-[acp]. Tetradecanoyl-[acp] + Malonyl-[acyl-carrier protein] <=> 3-Oxohexadecanoyl-[acp] + CO2 + Acyl-carrier protein (R04968, EC 2.3.1.179, 2.3.1.41). Catalysed by 3-oxoacyl-[acyl-carrier-protein] synthase I: Mext_0425; 3-oxoacyl-[acyl-carrier-protein] synthase II: Mext_0559, Mext_4545, Mext_4546.
26) 3-Oxohexadecanoyl-[acp] <=> (3R)-3-Hydroxypalmitoyl-[acyl-carrier protein]. (3R)-3-Hydroxypalmitoyl-[acyl-carrier protein] + NADP+ <=> 3-Oxohexadecanoyl-[acp] + NADPH + H+ (R04543, EC 1.1.1.100). Catalysed by 3-oxoacyl-[acyl-carrier protein] reductase: Mext_0292, Mext_0557, Mext_0755, Mext_3419, Mext_4544, Mext_4592.
27) (3R)-3-Hydroxypalmitoyl-[acyl-carrier protein] <=> trans-Hexadec-2-enoyl-[acp]. (3R)-3-Hydroxypalmitoyl-[acyl-carrier protein] <=> trans-Hexadec-2-enoyl-[acp] + H2O (R04544, EC 4.2.1.59). Catalysed by 3-hydroxyacyl-[acyl-carrier protein] dehydratase / trans-2-decenoyl-[acyl-carrier protein] isomerase: Mext_0424; 3-hydroxyacyl-[acyl-carrier-protein] dehydratase: Mext_4547, Mext_4675.
28) trans-Hexadec-2-enoyl-[acp] <=> Hexadecanoyl-[acp]. Hexadecanoyl-[acp] + NAD+ <=> trans-Hexadec-2-enoyl-[acp] + NADH + H+ (R04969, EC 1.3.1.9). Catalysed by enoyl-[acyl-carrier protein] reductase I: Mext_0426, Mext_4292. Alternatively: Hexadecanoyl-[acp] + NADP+ <=> trans-Hexadec-2-enoyl-[acp] + NADPH + H+ (R04970, EC 1.3.1.10). Catalysed by enoyl-[acyl-carrier protein] reductase I: Mext_0426, Mext_4292.

Reaction sequence 2:
1) Acetyl-CoA + Oxaloacetate <=> Citrate. Citrate + CoA <=> Acetyl-CoA + H2O + Oxaloacetate (R00351, EC 2.3.3.1). Catalysed by citrate synthase: Mext_4680.
2) Citrate <=> Isocitrate. Citrate <=> cis-Aconitate + H2O (R01325, EC 4.2.1.3). Catalysed by aconitate hydratase: Mext_2637. Then: Isocitrate <=> cis-Aconitate + H2O (R01900, EC 4.2.1.3). Catalysed by aconitate hydratase: Mext_2637. Alternatively: Citrate <=> Isocitrate (R01324, EC 4.2.1.3). Catalysed by aconitate hydratase: Mext_2637.
3) Isocitrate <=> 2-Oxoglutarate. Isocitrate + NADP+ <=> Oxalosuccinate + NADPH + H+ (R01899, EC 1.1.1.42). Catalysed by isocitrate dehydrogenase: Mext_3141. Then: Oxalosuccinate <=> 2-Oxoglutarate + CO2 (R00268, EC 1.1.1.42). Catalysed by isocitrate dehydrogenase: Mext_3141. Alternatively: Isocitrate + NADP+ <=> 2-Oxoglutarate + CO2 + NADPH + H+ (R00267, EC 1.1.1.42). Catalysed by isocitrate dehydrogenase: Mext_3141.
4) 2-Oxoglutarate + Enzyme N6-(lipoyl)lysine => [Dihydrolipoyllysine-residue succinyltransferase] S-succinyldihydrolipoyllysine. 2-Oxoglutarate + Thiamin diphosphate <=> 3-Carboxy-1-hydroxypropyl-ThPP + CO2 (R00621, EC 1.2.4.2). Catalysed by 2-oxoglutarate dehydrogenase E1 component: Mext_1646. Then: 3-Carboxy-1-hydroxypropyl-ThPP + Enzyme N6-(lipoyl)lysine <=> [Dihydrolipoyllysine-residue succinyltransferase] S-succinyldihydrolipoyllysine + Thiamin diphosphate (R03316, EC 1.2.4.2). Catalysed by 2-oxoglutarate dehydrogenase E1 component: Mext_1646. Alternatively: 2-Oxoglutarate + Enzyme N6-(lipoyl)lysine <=> [Dihydrolipoyllysine-residue succinyltransferase] S-succinyldihydrolipoyllysine + CO2 (R01700, EC 1.2.4.2). Catalysed by 2-oxoglutarate dehydrogenase E1 component: Mext_1646.
5) [Dihydrolipoyllysine-residue succinyltransferase] S-succinyldihydrolipoyllysine => Succinyl-CoA + Enzyme N6-(dihydrolipoyl)lysine. Succinyl-CoA + Enzyme N6-(dihydrolipoyl)lysine <=> CoA + [Dihydrolipoyllysine-residue succinyltransferase] S-succinyldihydrolipoyllysine (R02570, EC 2.3.1.61). Catalysed by 2-oxoglutarate dehydrogenase E2 component (dihydrolipoamide succinyltransferase): Mext_1647.
6) Enzyme N6-(dihydrolipoyl)lysine <=> Enzyme N6-(lipoyl)lysine. Enzyme N6-(dihydrolipoyl)lysine + NAD+ <=> Enzyme N6-(lipoyl)lysine + NADH + H+ (R07618, EC 1.8.1.4). Catalysed by dihydrolipoyl dehydrogenase: Mext_1648, Mext_2790, Mext_4080.
7) Succinyl-CoA <=> Succinate. ATP + Succinate + CoA <=> ADP + Orthophosphate + Succinyl-CoA (R00405, EC 6.2.1.5). Catalysed by succinyl-CoA synthetase alpha subunit: Mext_1645; succinyl-CoA synthetase beta subunit: Mext_1644.
8) Succinate <=> Fumarate. Quinone + Succinate <=> Hydroquinone + Fumarate (R02164, EC 1.3.5.1). Catalysed by succinate dehydrogenase flavoprotein subunit: Mext_3602; succinate dehydrogenase iron-sulfur subunit: Mext_3604; succinate dehydrogenase cytochrome b subunit: Mext_3600; succinate dehydrogenase membrane anchor subunit: Mext_3601.
9) Fumarate <=> (S)-Malate. (S)-Malate <=> Fumarate + H2O (R01082, EC 4.2.1.2). Catalysed by fumarate hydratase, class II: Mext_1449, Mext_2664.
10) (S)-Malate <=> Oxaloacetate. (S)-Malate + NAD+ <=> Oxaloacetate + NADH + H+ (R00342, EC 1.1.1.37). Catalysed by malate dehydrogenase: Mext_1643. Alternatively: (S)-Malate + Quinone <=> Oxaloacetate + Hydroquinone (R00361, EC 1.1.5.4). Catalysed by malate dehydrogenase (quinone): Mext_1509.

Reaction sequence 3:
1) beta-D-Glucose 6-phosphate <=> D-Glucono-1,5-lactone 6-phosphate. beta-D-Glucose 6-phosphate + NADP+ <=> D-Glucono-1,5-lactone 6-phosphate + NADPH + H+ (R02736, EC 1.1.1.363, 1.1.1.49). Catalysed by glucose-6-phosphate 1-dehydrogenase: Mext_0545, Mext_1515, Mext_2523. Alternatively: beta-D-Glucose 6-phosphate + NAD+ <=> D-Glucono-1,5-lactone 6-phosphate + NADH + H+ (R10907, EC 1.1.1.363). Catalysed by glucose-6-phosphate 1-dehydrogenase: Mext_0545, Mext_1515, Mext_2523.
2) D-Glucono-1,5-lactone 6-phosphate <=> 6-Phospho-D-gluconate. D-Glucono-1,5-lactone 6-phosphate + H2O <=> 6-Phospho-D-gluconate (R02035, EC 3.1.1.31). Catalysed by 6-phosphogluconolactonase: Mext_4827.
3) 6-Phospho-D-gluconate <=> D-Ribulose 5-phosphate. 6-Phospho-D-gluconate + NADP+ <=> D-Ribulose 5-phosphate + CO2 + NADPH + H+ (R01528, EC 1.1.1.44). Catalysed by 6-phosphogluconate dehydrogenase: Mext_4826. Alternatively: 6-Phospho-D-gluconate + NAD+ <=> D-Ribulose 5-phosphate + CO2 + NADH + H+ (R10221, EC 1.1.1.343). Catalysed by 6-phosphogluconate dehydrogenase: Mext_4826.
4) D-Ribulose 5-phosphate <=> D-Xylulose 5-phosphate (R01529, EC 5.1.3.1). Catalysed by ribulose-phosphate 3-epimerase: Mext_0991.
5) From the product of step 3: D-Ribulose 5-phosphate <=> D-Ribose 5-phosphate. D-Ribose 5-phosphate <=> D-Ribulose 5-phosphate (R01056, EC 5.3.1.6). Catalysed by ribose 5-phosphate isomerase A: Mext_2298.
6) D-Ribose 5-phosphate + D-Xylulose 5-phosphate <=> Sedoheptulose 7-phosphate + D-Glyceraldehyde 3-phosphate. Sedoheptulose 7-phosphate + D-Glyceraldehyde 3-phosphate <=> D-Ribose 5-phosphate + D-Xylulose 5-phosphate (R01641, EC 2.2.1.1). Catalysed by transketolase: Mext_2091, Mext_2092, Mext_4501.
7) Sedoheptulose 7-phosphate + D-Glyceraldehyde 3-phosphate <=> D-Erythrose 4-phosphate + D-Fructose 6-phosphate (R08575, EC 2.2.1.2). Catalysed by transaldolase / glucose-6-phosphate isomerase: Mext_4502.
8) D-Erythrose 4-phosphate + D-Xylulose 5-phosphate <=> D-Fructose 6-phosphate + D-Glyceraldehyde 3-phosphate. D-Fructose 6-phosphate + D-Glyceraldehyde 3-phosphate <=> D-Erythrose 4-phosphate + D-Xylulose 5-phosphate (R01067, EC 2.2.1.1). Catalysed by transketolase: Mext_2091, Mext_2092, Mext_4501.
9) D-Fructose 6-phosphate <=> alpha-D-Glucose 6-phosphate. alpha-D-Glucose 6-phosphate <=> D-Fructose 6-phosphate (R13199, EC 5.3.1.9). Catalysed by transaldolase / glucose-6-phosphate isomerase: Mext_4502.
10) alpha-D-Glucose 6-phosphate <=> beta-D-Glucose 6-phosphate (R02739, EC 5.3.1.9). Catalysed by transaldolase / glucose-6-phosphate isomerase: Mext_4502.

Reaction sequence 4:
1) Pyruvate <=> (S)-2-Acetolactate. (S)-2-Acetolactate + CO2 <=> 2 Pyruvate (R00226, EC 2.2.1.6). Catalysed by acetolactate synthase I/II/III large subunit: Mext_4600, Mext_4864; acetolactate synthase I/III small subunit: Mext_4866.
2) (S)-2-Acetolactate <=> 3-Hydroxy-3-methyl-2-oxobutanoic acid (R05071, EC 1.1.1.86). Catalysed by ketol-acid reductoisomerase: Mext_0285.
3) 3-Hydroxy-3-methyl-2-oxobutanoic acid => (R)-2,3-Dihydroxy-3-methylbutanoate. (R)-2,3-Dihydroxy-3-methylbutanoate + NADP+ <=> 3-Hydroxy-3-methyl-2-oxobutanoic acid + NADPH + H+ (R04440, EC 1.1.1.86). Catalysed by ketol-acid reductoisomerase: Mext_0285.
Alternative to steps 2-3: (S)-2-Acetolactate => (R)-2,3-Dihydroxy-3-methylbutanoate. (R)-2,3-Dihydroxy-3-methylbutanoate + NADP+ <=> (S)-2-Acetolactate + NADPH + H+ (R04439, EC 1.1.1.86). Catalysed by ketol-acid reductoisomerase: Mext_0285.
4) (R)-2,3-Dihydroxy-3-methylbutanoate <=> 3-Methyl-2-oxobutanoic acid. (R)-2,3-Dihydroxy-3-methylbutanoate <=> 3-Methyl-2-oxobutanoic acid + H2O (R04441, EC 4.2.1.9). Catalysed by dihydroxy-acid dehydratase: Mext_1954, Mext_2675.
5) 3-Methyl-2-oxobutanoic acid <=> L-Valine. L-Valine + 2-Oxoglutarate <=> 3-Methyl-2-oxobutanoic acid + L-Glutamate (R01214, EC 2.6.1.42). Catalysed by branched-chain amino acid aminotransferase: Mext_2587, Mext_3905, Mext_4602.
6) New starting compound: 2-Oxobutanoate <=> (S)-2-Aceto-2-hydroxybutanoate. Pyruvate + 2-Oxobutanoate <=> (S)-2-Aceto-2-hydroxybutanoate + CO2 (R08648, EC 2.2.1.6). Catalysed by acetolactate synthase I/II/III large subunit: Mext_4600, Mext_4864; acetolactate synthase I/III small subunit: Mext_4866.
7) (S)-2-Aceto-2-hydroxybutanoate <=> (R)-3-Hydroxy-3-methyl-2-oxopentanoate (R05069, EC 1.1.1.86). Catalysed by ketol-acid reductoisomerase: Mext_0285.
8) (R)-3-Hydroxy-3-methyl-2-oxopentanoate => (R)-2,3-Dihydroxy-3-methylpentanoate. (R)-2,3-Dihydroxy-3-methylpentanoate + NADP+ <=> (R)-3-Hydroxy-3-methyl-2-oxopentanoate + NADPH + H+ (R05068, EC 1.1.1.86). Catalysed by ketol-acid reductoisomerase: Mext_0285.
9) (R)-2,3-Dihydroxy-3-methylpentanoate <=> (S)-3-Methyl-2-oxopentanoic acid. (R)-2,3-Dihydroxy-3-methylpentanoate <=> (S)-3-Methyl-2-oxopentanoic acid + H2O (R05070, EC 4.2.1.9). Catalysed by dihydroxy-acid dehydratase: Mext_1954, Mext_2675.
10) (S)-3-Methyl-2-oxopentanoic acid <=> L-Isoleucine. L-Isoleucine + 2-Oxoglutarate <=> (S)-3-Methyl-2-oxopentanoic acid + L-Glutamate (R02199, EC 2.6.1.42). Catalysed by branched-chain amino acid aminotransferase: Mext_2587, Mext_3905, Mext_4602.

Reaction sequence 5:
1) 5-Phospho-alpha-D-ribose 1-diphosphate + L-Glutamine <=> 5-Phosphoribosylamine. 5-Phosphoribosylamine + Diphosphate + L-Glutamate <=> L-Glutamine + 5-Phospho-alpha-D-ribose 1-diphosphate + H2O (R01072, EC 2.4.2.14). Catalysed by amidophosphoribosyltransferase: Mext_3932.
2) 5-Phosphoribosylamine <=> 5'-Phosphoribosylglycinamide. ATP + 5-Phosphoribosylamine + Glycine <=> ADP + Orthophosphate + 5'-Phosphoribosylglycinamide (R04144, EC 6.3.4.13). Catalysed by phosphoribosylamine---glycine ligase: Mext_3871.
3) 5'-Phosphoribosylglycinamide <=> 5'-Phosphoribosyl-N-formylglycinamide. 10-Formyltetrahydrofolate + 5'-Phosphoribosylglycinamide <=> Tetrahydrofolate + 5'-Phosphoribosyl-N-formylglycinamide (R04325, EC 2.1.2.2). Catalysed by phosphoribosylglycinamide formyltransferase 1: Mext_2062.
4) 5'-Phosphoribosyl-N-formylglycinamide <=> 2-(Formamido)-N1-(5'-phosphoribosyl)acetamidine. ATP + 5'-Phosphoribosyl-N-formylglycinamide + L-Glutamine + H2O <=> ADP + Orthophosphate + 2-(Formamido)-N1-(5'-phosphoribosyl)acetamidine + L-Glutamate (R04463, EC 6.3.5.3). Catalysed by phosphoribosylformylglycinamidine synthase subunit PurS: Mext_0598; phosphoribosylformylglycinamidine synthase subunit PurQ / glutaminase: Mext_0599; phosphoribosylformylglycinamidine synthase subunit PurL: Mext_0011.
5) 2-(Formamido)-N1-(5'-phosphoribosyl)acetamidine <=> Aminoimidazole ribotide. ATP + 2-(Formamido)-N1-(5'-phosphoribosyl)acetamidine <=> ADP + Orthophosphate + Aminoimidazole ribotide (R04208, EC 6.3.3.1). Catalysed by phosphoribosylformylglycinamidine cyclo-ligase: Mext_2063.
6) Aminoimidazole ribotide <=> 5-Carboxyamino-1-(5-phospho-D-ribosyl)imidazole. ATP + Aminoimidazole ribotide + HCO3- <=> ADP + Orthophosphate + 5-Carboxyamino-1-(5-phospho-D-ribosyl)imidazole (R07404, EC 6.3.4.18). Catalysed by 5-(carboxyamino)imidazole ribonucleotide synthase: Mext_1963.
7) 5-Carboxyamino-1-(5-phospho-D-ribosyl)imidazole <=> 1-(5-Phospho-D-ribosyl)-5-amino-4-imidazolecarboxylate (R07405, EC 5.4.99.18). Catalysed by 5-(carboxyamino)imidazole ribonucleotide mutase: Mext_1962.
8) 1-(5-Phospho-D-ribosyl)-5-amino-4-imidazolecarboxylate <=> 1-(5'-Phosphoribosyl)-5-amino-4-(N-succinocarboxamide)-imidazole. ATP + 1-(5-Phospho-D-ribosyl)-5-amino-4-imidazolecarboxylate + L-Aspartate <=> ADP + Orthophosphate + 1-(5'-Phosphoribosyl)-5-amino-4-(N-succinocarboxamide)-imidazole (R04591, EC 6.3.2.6). Catalysed by phosphoribosylaminoimidazole-succinocarboxamide synthase: Mext_0587.
9) 1-(5'-Phosphoribosyl)-5-amino-4-(N-succinocarboxamide)-imidazole <=> 1-(5'-Phosphoribosyl)-5-amino-4-imidazolecarboxamide. 1-(5'-Phosphoribosyl)-5-amino-4-(N-succinocarboxamide)-imidazole <=> Fumarate + 1-(5'-Phosphoribosyl)-5-amino-4-imidazolecarboxamide (R04559, EC 4.3.2.2). Catalysed by adenylosuccinate lyase: Mext_0996.
10) 1-(5'-Phosphoribosyl)-5-amino-4-imidazolecarboxamide <=> 1-(5'-Phosphoribosyl)-5-formamido-4-imidazolecarboxamide. 10-Formyltetrahydrofolate + 1-(5'-Phosphoribosyl)-5-amino-4-imidazolecarboxamide <=> Tetrahydrofolate + 1-(5'-Phosphoribosyl)-5-formamido-4-imidazolecarboxamide (R04560, EC 2.1.2.3). Catalysed by phosphoribosylaminoimidazolecarboxamide formyltransferase / IMP cyclohydrolase: Mext_2566.
11) 1-(5'-Phosphoribosyl)-5-formamido-4-imidazolecarboxamide <=> IMP. IMP + H2O <=> 1-(5'-Phosphoribosyl)-5-formamido-4-imidazolecarboxamide (R01127, EC 3.5.4.10). Catalysed by phosphoribosylaminoimidazolecarboxamide formyltransferase / IMP cyclohydrolase: Mext_2566.

Reaction sequence 6:
1) 5-Phospho-alpha-D-ribose 1-diphosphate <=> 1-(5-Phospho-D-ribosyl)-ATP. 1-(5-Phospho-D-ribosyl)-ATP + Diphosphate <=> ATP + 5-Phospho-alpha-D-ribose 1-diphosphate (R01071, EC 2.4.2.17). Catalysed by ATP phosphoribosyltransferase: Mext_1497; ATP phosphoribosyltransferase regulatory subunit: Mext_1498.
2) 1-(5-Phospho-D-ribosyl)-ATP <=> Phosphoribosyl-AMP. 1-(5-Phospho-D-ribosyl)-ATP + H2O <=> Phosphoribosyl-AMP + Diphosphate (R04035, EC 3.6.1.31). Catalysed by phosphoribosyl-ATP pyrophosphohydrolase: Mext_2553.
3) Phosphoribosyl-AMP <=> 5-(5-Phospho-D-ribosylaminoformimino)-1-(5-phosphoribosyl)-imidazole-4-carboxamide. Phosphoribosyl-AMP + H2O <=> 5-(5-Phospho-D-ribosylaminoformimino)-1-(5-phosphoribosyl)-imidazole-4-carboxamide (R04037, EC 3.5.4.19). Catalysed by phosphoribosyl-AMP cyclohydrolase: Mext_2264.
4) 5-(5-Phospho-D-ribosylaminoformimino)-1-(5-phosphoribosyl)-imidazole-4-carboxamide <=> N-(5'-Phospho-D-1'-ribulosylformimino)-5-amino-1-(5''-phospho-D-ribosyl)-4-imidazolecarboxamide (R04640, EC 5.3.1.16). Catalysed by phosphoribosylformimino-5-aminoimidazole carboxamide ribotide isomerase: Mext_1835, Mext_2551.
5) N-(5'-Phospho-D-1'-ribulosylformimino)-5-amino-1-(5''-phospho-D-ribosyl)-4-imidazolecarboxamide <=> D-erythro-1-(Imidazol-4-yl)glycerol 3-phosphate. N-(5'-Phospho-D-1'-ribulosylformimino)-5-amino-1-(5''-phospho-D-ribosyl)-4-imidazolecarboxamide + L-Glutamine <=> D-erythro-1-(Imidazol-4-yl)glycerol 3-phosphate + 1-(5'-Phosphoribosyl)-5-amino-4-imidazolecarboxamide + L-Glutamate (R04558, EC 4.3.2.10). Catalysed by imidazole glycerol-phosphate synthase subunit HisF: Mext_2552; imidazole glycerol-phosphate synthase subunit HisH: Mext_2550.
6) D-erythro-1-(Imidazol-4-yl)glycerol 3-phosphate <=> 3-(Imidazol-4-yl)-2-oxopropyl phosphate. D-erythro-1-(Imidazol-4-yl)glycerol 3-phosphate <=> 3-(Imidazol-4-yl)-2-oxopropyl phosphate + H2O (R03457, EC 4.2.1.19). Catalysed by imidazoleglycerol-phosphate dehydratase: Mext_2548.
7) 3-(Imidazol-4-yl)-2-oxopropyl phosphate <=> L-Histidinol phosphate. L-Histidinol phosphate + 2-Oxoglutarate <=> 3-(Imidazol-4-yl)-2-oxopropyl phosphate + L-Glutamate (R03243, EC 2.6.1.9). Catalysed by histidinol-phosphate aminotransferase: Mext_1593.
8) L-Histidinol phosphate <=> L-Histidinol. L-Histidinol phosphate + H2O <=> L-Histidinol + Orthophosphate (R03013, EC 3.1.3.15). Catalysed by histidinol-phosphatase: Mext_3749, Mext_4559.
9) L-Histidinol <=> L-Histidinal. L-Histidinol + NAD+ <=> L-Histidinal + NADH + H+ (R03012, EC 1.1.1.23). Catalysed by histidinol dehydrogenase: Mext_1984.
10) L-Histidinal <=> L-Histidine. L-Histidinal + H2O + NAD+ <=> L-Histidine + NADH + H+ (R01163, EC 1.1.1.23). Catalysed by histidinol dehydrogenase: Mext_1984.

Reaction sequence 7:
1) L-Aspartate <=> 4-Phospho-L-aspartate. ATP + L-Aspartate <=> ADP + 4-Phospho-L-aspartate (R00480, EC 2.7.2.4). Catalysed by aspartate kinase: Mext_0958.
2) 4-Phospho-L-aspartate <=> L-Aspartate 4-semialdehyde. L-Aspartate 4-semialdehyde + Orthophosphate + NADP+ <=> 4-Phospho-L-aspartate + NADPH + H+ (R02291, EC 1.2.1.11). Catalysed by aspartate-semialdehyde dehydrogenase: Mext_2702.
3) L-Aspartate 4-semialdehyde <=> (2S,4S)-4-Hydroxy-2,3,4,5-tetrahydrodipicolinate. L-Aspartate 4-semialdehyde + Pyruvate <=> (2S,4S)-4-Hydroxy-2,3,4,5-tetrahydrodipicolinate + H2O (R10147, EC 4.3.3.7). Catalysed by 4-hydroxy-tetrahydrodipicolinate synthase: Mext_0696, Mext_3191.
4) (2S,4S)-4-Hydroxy-2,3,4,5-tetrahydrodipicolinate <=> 2,3,4,5-Tetrahydrodipicolinate. 2,3,4,5-Tetrahydrodipicolinate + NAD+ + H2O <=> (2S,4S)-4-Hydroxy-2,3,4,5-tetrahydrodipicolinate + NADH + H+ (R04198, EC 1.17.1.8). Catalysed by 4-hydroxy-tetrahydrodipicolinate reductase: Mext_2507. Alternatively: 2,3,4,5-Tetrahydrodipicolinate + NADP+ + H2O <=> (2S,4S)-4-Hydroxy-2,3,4,5-tetrahydrodipicolinate + NADPH + H+ (R04199, EC 1.17.1.8). Catalysed by 4-hydroxy-tetrahydrodipicolinate reductase: Mext_2507.
5) 2,3,4,5-Tetrahydrodipicolinate <=> N-Succinyl-2-L-amino-6-oxoheptanedioate. Succinyl-CoA + 2,3,4,5-Tetrahydrodipicolinate + H2O <=> CoA + N-Succinyl-2-L-amino-6-oxoheptanedioate (R04365, EC 2.3.1.117). Catalysed by 2,3,4,5-tetrahydropyridine-2,6-dicarboxylate N-succinyltransferase: Mext_1574.
6) N-Succinyl-2-L-amino-6-oxoheptanedioate <=> N-Succinyl-LL-2,6-diaminoheptanedioate. N-Succinyl-LL-2,6-diaminoheptanedioate + 2-Oxoglutarate <=> N-Succinyl-2-L-amino-6-oxoheptanedioate + L-Glutamate (R04475, EC 2.6.1.17). Catalysed by acetylornithine/N-succinyldiaminopimelate aminotransferase: Mext_4075; N-succinyldiaminopimelate aminotransferase: Mext_2517.
7) N-Succinyl-LL-2,6-diaminoheptanedioate <=> LL-2,6-Diaminoheptanedioate. N-Succinyl-LL-2,6-diaminoheptanedioate + H2O <=> Succinate + LL-2,6-Diaminoheptanedioate (R02734, EC 3.5.1.18). Catalysed by succinyl-diaminopimelate desuccinylase: Mext_1633.
8) LL-2,6-Diaminoheptanedioate <=> meso-2,6-Diaminoheptanedioate (R02735, EC 5.1.1.7). Catalysed by diaminopimelate epimerase: Mext_2720.
9) meso-2,6-Diaminoheptanedioate <=> L-Lysine. meso-2,6-Diaminoheptanedioate <=> L-Lysine + CO2 (R00451, EC 4.1.1.20). Catalysed by diaminopimelate decarboxylase: Mext_1787, Mext_3425.

Reaction sequence 8:
1) Glycine <=> L-Serine. 5,10-Methylenetetrahydrofolate + Glycine + H2O <=> Tetrahydrofolate + L-Serine (R00945, EC 2.1.2.1). Catalysed by glycine hydroxymethyltransferase: Mext_3171.
2) L-Serine <=> Hydroxypyruvate. L-Serine + Glyoxylate <=> Hydroxypyruvate + Glycine (R00588, EC 2.6.1.45). Catalysed by alanine-glyoxylate transaminase / serine-glyoxylate transaminase / serine-pyruvate transaminase: Mext_1795, Mext_4200.
3) Hydroxypyruvate <=> D-Glycerate. D-Glycerate + NAD+ <=> Hydroxypyruvate + NADH + H+ (R01388, EC 1.1.1.26, 1.1.1.29). Catalysed by glyoxylate reductase: Mext_0421; glycerate dehydrogenase: Mext_1796.
4) D-Glycerate <=> 2-Phospho-D-glycerate. D-Glycerate + ATP <=> 2-Phospho-D-glycerate + ADP (R08572, EC 2.7.1.165). Catalysed by glycerate 2-kinase: Mext_0771, Mext_2747.
5) 2-Phospho-D-glycerate <=> Phosphoenolpyruvate. 2-Phospho-D-glycerate <=> Phosphoenolpyruvate + H2O (R00658, EC 4.2.1.11). Catalysed by enolase 1/2/3: Mext_2784.
6) Phosphoenolpyruvate <=> Oxaloacetate. Orthophosphate + Oxaloacetate <=> H2O + Phosphoenolpyruvate + CO2 (R00345, EC 4.1.1.31). Catalysed by phosphoenolpyruvate carboxylase: Mext_1801, Mext_4533.
7) Oxaloacetate <=> (S)-Malate. Reaction R00342 (Mext_1643), as in step 10 of reaction sequence 2.
8) (S)-Malate <=> L-Malyl-CoA. ATP + (S)-Malate + CoA <=> ADP + Orthophosphate + L-Malyl-CoA (R01256, EC 6.2.1.9). Catalysed by malate-CoA ligase subunit alpha: Mext_1800; malate-CoA ligase subunit beta: Mext_1799.
9) L-Malyl-CoA <=> Glyoxylate. L-Malyl-CoA <=> Acetyl-CoA + Glyoxylate (R00473, EC 4.1.3.24). Catalysed by malyl-CoA/(S)-citramalyl-CoA lyase: Mext_1802, Mext_3917.
10) Glyoxylate <=> Glycine. Reaction R00588 (Mext_1795, Mext_4200), as in step 2 of reaction sequence 8.

Reaction sequence 9:
1) L-Aspartate <=> 4-Phospho-L-aspartate. Reaction R00480 (Mext_0958), as in step 1 of reaction sequence 7.
2) 4-Phospho-L-aspartate <=> L-Aspartate 4-semialdehyde. Reaction R02291 (Mext_2702), as in step 2 of reaction sequence 7.
3) L-Aspartate 4-semialdehyde <=> L-Homoserine. L-Homoserine + NAD+ <=> L-Aspartate 4-semialdehyde + NADH + H+ (R01773, EC 1.1.1.3). Catalysed by homoserine dehydrogenase: Mext_1967. Alternatively: L-Homoserine + NADP+ <=> L-Aspartate 4-semialdehyde + NADPH + H+ (R01775, EC 1.1.1.3). Catalysed by homoserine dehydrogenase: Mext_1967.
4) L-Homoserine <=> O-Succinyl-L-homoserine. Succinyl-CoA + L-Homoserine <=> CoA + O-Succinyl-L-homoserine (R01777, EC 2.3.1.46). Catalysed by homoserine O-acetyltransferase/O-succinyltransferase: Mext_1760, Mext_3376, Mext_4067; homoserine O-succinyltransferase/O-acetyltransferase: Mext_4605.
5) O-Succinyl-L-homoserine <=> L-Cystathionine. O-Succinyl-L-homoserine + L-Cysteine <=> L-Cystathionine + Succinate (R03260, EC 2.5.1.48). Catalysed by cystathionine gamma-synthase: Mext_2858.

Name of this pathway: Metabolic pathways - Methylorubrum extorquens PA1
KEGG pathway mex01100
Class: Pathway map
